Sulfur metabolism in Vibrio parahaemolyticus RIMD 2210633
Subsystem of AGORA2 Vibrio parahaemolyticus RIMD 2210633, a genome-scale metabolic model of Vibrio parahaemolyticus RIMD 2210633, version 2.01. It holds 7 reactions and 9 genes.

1. Adenosine phosphosulfate reductase (Menaquinol) (APSRmq), EC 1.8.4.8
   Menaquinol 8 + Phosphoadenosine phosphosulfate -> 2 proton + Menaquinone 8 + adenosine 3,5-bismonophosphate(4-) + Sulfite  (cytosol)
   Genes: 223926.1.peg.2720

2. sulfite reductase (NADPH2) (SULRi), EC 1.8.1.2
   5 proton + 3 Nicotinamide adenine dinucleotide phosphate - reduced + Sulfite -> 3 Water + Hydrogen sulfide + 3 Nicotinamide adenine dinucleotide phosphate  (cytosol)
   Genes: 223926.6.2619_14.peg or 223926.6.2620_15.peg

3. Thiosulfate thiol sulfurtransferase (TSULST)
   2 Reduced glutathione + thiosulfate(2-) <-> Oxidized glutathione + Hydrogen sulfide + Sulfite  (cytosol)
   Genes: g.421.peg.3669
   MetaNetX MNXR84885

4. Thiosulfate Sulfurtransferase (THSFST), EC 2.8.1.1
   hydrogen cyanide + thiosulfate(2-) <-> proton + Sulfite + thiocyanate  (cytosol)
   Genes: g.421.peg.2032
   MetaNetX MNXR68599

5. Sulfate adenyltransferase (SADT2), EC 2.7.7.4
   ATP + GTP + Water + sulfate -> 5-adenylyl sulfate(2-) + GDP + hydrogenphosphate + Diphosphate  (cytosol)
   Genes: 223926.1.peg.292 or 223926.1.peg.293
   MetaNetX MNXR69878

6. AMP,sulfite:thioredoxin-disulfide oxidoreductase(adenosine-5-phosphosulfate-forming) (PAAMOR), EC 1.8.4.10
   Water + Phosphoadenosine phosphosulfate + Reduced thioredoxin -> AMP + 2 proton + hydrogenphosphate + Sulfite + Oxidized thioredoxin  (cytosol)
   Genes: g.421.peg.1401 and unknown gene
   MetaNetX MNXR81713

7. Thioredoxin reductase (EC 1.8.1.9) (TRDRr)
   proton + Nicotinamide adenine dinucleotide phosphate - reduced + Oxidized thioredoxin <-> Nicotinamide adenine dinucleotide phosphate + Reduced thioredoxin  (cytosol)
   Genes: g.421.peg.967
   MetaNetX MNXR84310